2015_10_15_model (marichards/methanococcus), a genome-scale metabolic model of an organism or community that the file does not name: subsystems with one or two reactions

Protocatechuate branch of beta-ketoadipate pathway
- H+ + 4-Carboxymuconolactone => 3-oxoadipate-enol-lactone + CO2 in the cytosol. 4-Carboxymuconolactone carboxy-lyase (EC 4.1.1.44), encoded by mmp0807 or mmp0486.

Glyoxylate Bypass
- H+ + Oxaloacetate + NADH => L-Malate + NAD in the cytosol. (S)-malate:NAD+ oxidoreductase (EC 1.1.1.37), encoded by mmp0645.

Lysine Degradation
- L-Lysine <=> L-beta-Lysine in the cytosol. L-Lysine 2,3-aminomutase (EC 5.4.3.2), encoded by mmp0861.

Serine Biosynthesis
- NAD + 3-Phosphoglycerate <=> H+ + NADH + 3-Phosphonooxypyruvate in the cytosol. 3-Phospho-D-glycerate:NAD+ 2-oxidoreductase (EC 1.1.1.95), encoded by mmp1588 or mmp0870.

Polyamine Metabolism
- H+ + S-Adenosyl-L-methionine => CO2 + S-Adenosylmethioninamine in the cytosol. S-Adenosyl-L-methionine carboxy-lyase (EC 4.1.1.50), encoded by mmp1583.
- Putrescine + S-Adenosylmethioninamine => H+ + 5-Methylthioadenosine + Spermidine in the cytosol. S-Adenosylmethioninamine:putrescine 3-aminopropyltransferase (EC 2.5.1.16), encoded by mmp1584.

Selenocysteine Metabolism
- H2O + ATP + Selenide <=> 2 H+ + Phosphate + AMP + Selenophosphate in the cytosol. ATP:selenide, water phosphotransferase (EC 2.7.9.3), encoded by mmp0904.

Creatine and Creatinine Degradation
- H+ + H2O + Cytosine => NH3 + Uracil in the cytosol. Cytosine aminohydrolase (EC 3.5.4.1), encoded by mmp0869.

Ribosome LSU (Bacteria)
- => Protein biosynthesis in the cytosol. Protein biosynthesis, encoded by mmp1060 and mmp0326 and mmp0946 and mmp0575 and mmp0397 and mmp1592 and mmp1255 and mmp1011 and mmp1026 and mmp1474 and mmp0697 and mmp1510 and mmp0263 and mmp1614 and mmp0584 and mmp1496 and mmp0414 and mmp1616.

Threonine and Homoserine Biosynthesis
- H2O + O-Phospho-L-homoserine => H+ + L-Threonine + Phosphate in the cytosol. O-Phospho-L-homoserine phospho-lyase (adding water) (EC 4.2.3.1, 4.2.99.2), encoded by mmp0135.
- H2O + 4-(Phosphonooxy)-threonine => H+ + Phosphate + 4-Hydroxy-L-threonine in the cytosol. O-Phospho-4-hydroxy-L-threonine phospho-lyase (adding water) (EC 4.2.3.1), encoded by mmp0135.

Acetoin, Butanediol Metabolism
- H+ + ALCTT => CO2 + ACTN in the cytosol. 2-Acetolactate carboxy-lyase (EC 4.1.1.5), encoded by mmp0613.

Formaldehyde Assimilation: Ribulose Monophosphate Pathway
- D-fructose-6-phosphate + L-Glutamine <=> L-Glutamate + D-Glucosamine phosphate in the cytosol. L-Glutamine:D-fructose-6-phosphate aminotransferase (hexose (EC 2.6.1.16), encoded by mmp1680.

DNA-Replication
- => DNA replication in the cytosol. DNA replication, encoded by (mmp0402 or mmp1397) and mmp1516 and mmp0594 and mmp0956 and mmp1286 and mmp0970.

Alanine Biosynthesis
- L-Alanine <=> D-Alanine in the cytosol. L-Alanine racemase (EC 5.1.1.1), encoded by mmp1512.

Folate Biosynthesis; Pentose Phosphate Pathway
- Sedoheptulose7-phosphate + Glyceraldehyde3-phosphate <=> D-fructose-6-phosphate + D-Erythrose4-phosphate in the cytosol. Sedoheptulose-7-phosphate:D-glyceraldehyde-3-phosphate (EC 2.2.1.2), encoded by mmp1308.

N-Linked Glycosylation in Bacteria
- UDP-N-acetylglucosamine <=> UDP-N-acetyl-D-galactosamine in the cytosol. UDP-N-acetyl-D-glucosamine 4-epimerase (EC 5.1.3.7), encoded by mmp1090.
- UDP-glucose <=> UDP-galactose in the cytosol. UDPglucose 4-epimerase (EC 5.1.3.2), encoded by mmp1090.

Valine, Leucine, and Isoleucine Biosynthesis
- ALCTT <=> 2-Oxo-3-hydroxyisovalerate in the cytosol. 2-Acetolactate methylmutase (EC 5.4.99.3, 1.1.1.86), encoded by mmp0654.

Phenylalanine and Tyrosine Branches from Chorismate
- Oxaloacetate + Pretyrosine <=> L-Aspartate + Prephenate in the cytosol. L-Aspartate:2-oxoglutarate aminotransferase (EC 2.6.1.57, 2.6.1.78), encoded by mmp1072 or mmp1527.
- H+ + Prephenate => CO2 + H2O + Phenylpyruvate in the cytosol. Prephenate hydro-lyase (decarboxylating) (EC 4.2.1.51, 4.2.1.91), encoded by mmp1528.

Pyridoxin(Vitamin B6) Biosynthesis
- L-Glutamine + Glyceraldehyde3-phosphate + D-Ribulose5-phosphate => 2 H+ + 3 H2O + Phosphate + L-Glutamate + Pyridoxal phosphate in the cytosol. rxn05144, encoded by mmp0103 or mmp1656.

Branched Chain Amino Acid Degradation Regulons
- H+ + CoA + ATP + Acetoacetate => PPi + AMP + Acetoacetyl-CoA in the cytosol. Acetoacetate:CoA ligase (AMP-forming) (EC 6.2.1.16), encoded by mmp0566.
- 2 Acetyl-CoA => CoA + Acetoacetyl-CoA in the cytosol. Acetyl-CoA:acetyl-CoA C-acetyltransferase (EC 2.3.1.16, 2.3.1.9), encoded by mmp1212.

tRNA Modification (Bacteria); rRNA Modification (Bacteria)
- ribose-5-phosphate + Uracil => H2O + Pseudouridine 5'-phosphate in the cytosol. Uracil hydro-lyase (adding D-ribose 5-phosphate) (EC 4.2.1.70), encoded by mmp0268.

Glycine Reductase, Sarcosine Reductase, and Betaine Reductase
- trdrd + H2O2 => trdox + 2 H2O in the cytosol. hydrogen peroxide reductase (thioredoxin) (EC 1.11.1.-), encoded by mmp1635 or mmp0958.

Branched Chain Amino Acid Biosynthesis; Acetoin, Butanediol Metabolism
- 2-Hydroxyethyl-ThPP + 2-Oxobutyrate <=> 2-Aceto-2-hydroxybutanoate + TPP in the cytosol. (S)-2-Aceto-2-hydroxybutanoate pyruvate-lyase (carboxylating) (EC 2.2.1.6), encoded by mmp0651 and mmp0650.

tRNA Modification (Bacteria)
- => RNA transcription in the cytosol. RNA transcription, encoded by mmp1526 and mmp0323.

Nitrogen Fixation
- 16 H2O + 16 ATP + 4 Reducedferredoxin + N2 => 6 H+ + 16 Phosphate + 16 ADP + 2 NH3 + 4 Oxidizedferredoxin + H2 in the cytosol. reduced ferredoxin:dinitrogen oxidoreductase (ATP-hydrolysing) (EC 1.18.6.1), encoded by mmp0853 and mmp0856 and mmp0857 and mmp0858 and mmp0859 and mmp0860.

Methionine Degradation
- H+ + Pyruvate + TPP => CO2 + 2-Hydroxyethyl-ThPP in the cytosol. pyruvate:thiamin diphosphate acetaldehydetransferase (EC 1.2.4.1, 2.2.1.6, 4.1.1.1), encoded by mmp0651 and mmp0650.

Pyruvate Alanine Serine Interconversions
- H2O + L-Alanine + NAD <=> H+ + NADH + NH3 + Pyruvate in the cytosol. L-Alanine:NAD+ oxidoreductase (deaminating) (EC 1.4.1.1), encoded by mmp1513.

Sphingolipid Biosynthesis; Biotin Biosynthesis
- H+ + L-Alanine + Pimeloyl-CoA => CO2 + CoA + 8-Amino-7-oxononanoate in the cytosol. 6-Carboxyhexanoyl-CoA:L-alanine C-carboxyhexanoyltransferase (EC 2.3.1.47), encoded by mmp1574.

Pentose Phosphate Pathway; De Novo Purine Biosynthesis
- ATP + ribose-5-phosphate <=> AMP + PRPP in the cytosol. ATP:D-ribose-5-phosphate pyrophosphotransferase (EC 2.7.6.1), encoded by mmp0410.

Pyruvate:Ferredoxin Oxidoreductase
- H+ + CO2 + Acetyl-CoA + Reducedferredoxin <=> CoA + Oxidizedferredoxin + Pyruvate in the cytosol. Pyruvate Oxidoreductase (EC 1.2.7.1), encoded by mmp1504 and mmp1502 and mmp1505 and mmp1507 and mmp1503 and mmp1506.

Sucrose Metabolism; Teichuronic Acid Biosynthesis
- H2O + 2 NAD + UDP-glucose <=> 3 H+ + 2 NADH + UDPglucuronate in the cytosol. UDPglucose:NAD+ oxidoreductase (EC 1.1.1.22), encoded by mmp0706.

tRNA Aminoacylation; Heme and Siroheme Biosynthesis
- H+ + ATP + L-Glutamate + tRNA-Glu => PPi + AMP + L-Glutamyl-tRNA-Glu in the cytosol. L-Glutamate:tRNA(Glu) ligase (AMP-forming) (EC 6.1.1.17, 6.1.1.24), encoded by mmp1011.

cAMP Signaling in Bacteria; Purine Conversions
- Adenine + PRPP => PPi + AMP in the cytosol. AMP:pyrophosphate phosphoribosyltransferase (EC 2.4.2.7, 2.4.2.8), encoded by mmp0660.

Folate Biosynthesis; Tryptophan Synthesis
- L-Glutamine + Chorismate <=> L-Glutamate + ADC in the cytosol. chorismate:L-glutamine aminotransferase (EC 2.6.1.85), encoded by mmp1005.

L-Fucose Utilization
- L-Fuculose1-phosphate <=> Glycerone-phosphate + L-Lactaldehyde in the cytosol. L-Fuculose-1-phosphate lactaldehyde-lyase (EC 4.1.2.17), encoded by mmp1187.

HMG CoA Synthesis
- H+ + CoA + ATP + Palmitate => PPi + AMP + Palmitoyl-CoA in the cytosol. Palmitate:CoA ligase (AMP-forming) (EC 6.2.1.3), encoded by mmp0566.

Histidine Biosynthesis; Purine Conversions
- L-Aspartate + GTP + IMP => 2 H+ + Phosphate + Adenylosuccinate + GDP in the cytosol. IMP:L-aspartate ligase (GDP-forming) (EC 6.3.4.4), encoded by mmp1432.

cAMP Signaling in Bacteria
- ATP => PPi + cAMP in the cytosol. ATP pyrophosphate-lyase (cyclizing) (EC 4.6.1.1), encoded by mmp1064 or mmp1120.

Methionine Biosynthesis/Degradation
- H2O + S-Adenosyl-homocysteine <=> Homocysteine + Adenosine in the cytosol. S-Adenosyl-L-homocysteine hydrolase (EC 3.3.1.1), encoded by mmp0920.

Lysine Biosynthesis DAP Pathway; Threonine and Homoserine Biosynthesis
- H+ + ATP + L-Aspartate <=> ADP + 4-Phospho-L-aspartate in the cytosol. ATP:L-aspartate 4-phosphotransferase (EC 2.7.2.4), encoded by mmp1017.

Branched Chain Amino Acid Synthesis; Acetoin, Butanediol Metabolism
- ALCTT + TPP <=> Pyruvate + 2-Hydroxyethyl-ThPP in the cytosol. 2-Acetolactate pyruvate-lyase (carboxylating) (EC 2.2.1.6), encoded by mmp0651 and mmp0650.

Peptidoglycan Biosynthesis; Amino Acid Biosynthesis
- ATP + NH3 + Undecaprenyl-diphospho-N-acetylmuramoyl-(N-acetylglucosamine)-L-alanyl-D-glutamyl-L-lysyl-D-alanyl-D-alanine => H+ + Phosphate + ADP + Undecaprenyl-diphospho-N-acetylmuramoyl-(N-acetylglucosamine)-L-alanyl-D-glutaminyl-L-lysyl-D-alanyl-D-alanine in the cytosol. Undecaprenyl-diphospho-N-acetylmuramoyl-(N-acetylglucosamine)- (EC 6.3.1.2), encoded by mmp1206.

Glycolysis and Gluconeogenesis; Theronine and Homoserine Biosynthesis
- 2-Phospho-D-glycerate <=> 3-Phosphoglycerate in the cytosol. 2-Phospho-D-glycerate 2,3-phosphomutase (EC 5.4.2.1, 5.4.2.4), encoded by mmp0598 or mmp1439 or mmp0112.

Glycogen Metabolism
- H+ + Phosphate + Glycogen <=> Glucose-1-phosphate + glycogen(n-1) in the cytosol. cpd00155 phosphorylase (EC 2.4.1.1), encoded by mmp1220.

Thioredoxin-disulfide Reductase; Pyrimidine Conversions
- H+ + trdox + NADPH <=> trdrd + NADP in the cytosol. TRDR (EC 1.6.4.5, 1.8.1.9), encoded by mmp0959.

Sucrose Metabolism
- UTP + Glucose-1-phosphate <=> PPi + UDP-glucose in the cytosol. UTP:alpha-D-glucose-1-phosphate uridylyltransferase (EC 2.7.7.9), encoded by mmp1091.

Peptide Methionine Sufoxide Reductase
- trdox + L-Methionine + H2O <=> trdrd + L-Methionine S-oxide in the cytosol. L-methionine:oxidized-thioredoxin S-oxidoreductase (EC 1.8.4.13, 1.8.4.14), encoded by mmp0848.

Lysine Biosynthesis; Threonine and Homoserine Biosynthesis
- NADPH + 4-Phospho-L-aspartate => NADP + Phosphate + L-Aspartate4-semialdehyde in the cytosol. L-Aspartate-4-semialdehyde:NADP+ oxidoreductase (phosphorylating) (EC 1.2.1.11), encoded by mmp1391.

Glycine and Serine Utilization
- NAD + Dihydrolipolprotein <=> H+ + NADH + Lipoylprotein in the cytosol. dihydrolipoylprotein:NAD+ oxidoreductase (EC 1.8.1.4), encoded by mmp1332.

Isoprenoid Biosynthesis
- Isopentenyldiphosphate + Farnesyldiphosphate => PPi + trans,trans,cis-Geranylgeranyl diphosphate in the cytosol. Farnesyl diphosphate:Isopentenyl diphosphate farnesyl transferase (EC 2.5.1.-), encoded by mmp1345.

Mannose Metabolism
- D-mannose-6-phosphate <=> D-Mannose1-phosphate in the cytosol. D-Mannose 6-phosphate 1,6-phosphomutase (EC 5.4.2.8), encoded by mmp1372 or mmp1077.

Succinate Dehydrogenase
- Fumarate + FADH2 => Succinate + FAD in the cytosol. Succinate:(acceptor) oxidoreductase (EC 1.3.99.1), encoded by mmp1277 and mmp1067.

Coenzyme B12 Synthesis
- H+ + Precorrin 8 <=> Hydrogenobyrinate in the cytosol. Precorrin 8X 11,12-methylmutase (EC 5.4.1.2), encoded by mmp0330.

Glycine and Serine Utilization; Serine Biosynthesis
- H2O + phosphoserine => H+ + Phosphate + L-Serine in the cytosol. L-O-Phosphoserine phosphohydrolase (EC 3.1.3.3), encoded by mmp0542 or mmp0541.

HPr Catabolite Repression System
- H2O + PPi => 2 H+ + 2 Phosphate in the cytosol. Pyrophosphate phosphohydrolase (EC 3.6.1.1), encoded by mmp0219.

Polyamine Metabnolism; Arginine and Ornithine Degradation
- H2O + Agmatine => Putrescine + Urea in the cytosol. Agmatine amidinohydrolase (EC 3.5.3.11), encoded by mmp1585.

Non-Growth Associated Maintenance
- H2O + ATP => H+ + Phosphate + ADP in the cytosol. ATP phosphohydrolase (protein-secreting) (EC 3.6.1.3, 3.6.1.5, 3.6.1.8, 3.6.1.15, 3.6.3.1, 3.6.3.2, 3.6.3.3, 3.6.3.4, 3.6.3.5, 3.6.3.6, 3.6.3.7, 3.6.3.8, 3.6.3.9, 3.6.3.10, 3.6.3.11, 3.6.3.12, 3.6.3.14, 3.6.3.15, 3.6.3.16, 3.6.3.17, 3.6.3.18, 3.6.3.19, 3.6.3.20, 3.6.3.21, 3.6.3.22, 3.6.3.23, 3.6.3.24, 3.6.3.25, 3.6.3.26, 3.6.3.27, 3.6.3.28, 3.6.3.29, 3.6.3.30, 3.6.3.31, 3.6.3.32, 3.6.3.33, 3.6.3.34, 3.6.3.35, 3.6.3.36, 3.6.3.37, 3.6.3.38, 3.6.3.39, 3.6.3.40, 3.6.3.41, 3.6.3.42, 3.6.3.43, 3.6.3.44, 3.6.3.46, 3.6.3.47, 3.6.3.48, 3.6.3.49, 3.6.3.50, 3.6.3.51, 3.6.3.52, 3.6.3.53, 3.6.4.1, 3.6.4.2, 3.6.4.3, 3.6.4.4, 3.6.4.5, 3.6.4.6, 3.6.4.7, 3.6.4.8, 3.6.4.9, 3.6.4.10, 3.6.4.11, 3.6.1.-), no gene assigned.

Hydroxyaromatic Decarboxylase Family
- H+ + 3-Octaprenyl-4-hydroxybenzoate => CO2 + 2-Octaprenylphenol in the cytosol. Octaprenyl-hydroxybenzoate decarboxylase (EC 4.1.1.-), encoded by mmp1288 and mmp1552.

Sulfate Assimilation
- 4 H+ + Sulfite + 3 NADPH => 3 H2O + 3 NADP + H2S in the cytosol. hydrogen-sulfide:NADP+ oxidoreductase (EC 1.8.1.2, 1.8.2.2), encoded by mmp0078.

dTDP-Rhamnose Synthesis
- TTP + Glucose-1-phosphate => PPi + dTDPglucose in the cytosol. dTTP:alpha-D-glucose-1-phosphate thymidylyltransferase (EC 2.7.7.24, 2.7.7.33), encoded by mmp1076.
- dTDPglucose => H2O + dTDP-4-oxo-6-deoxy-D-glucose in the cytosol. dTDPglucose 4,6-hydro-lyase (EC 4.2.1.46), encoded by mmp1090.

Glycine and Serine Utilization; Serine Biosynthesis; Pyridoxin Biosynthesis
- 3-Phosphonooxypyruvate + L-Glutamate => 2-Oxoglutarate + phosphoserine in the cytosol. 3-Phosphoserine:2-oxoglutarate aminotransferase (EC 2.6.1.52), encoded by mmp0391.

Glutathione: Biosynthesis and gamma-Glutamyl Cycle
- H2O + GSH => L-Glutamate + Cys-Gly in the cytosol. glutathione hydralase (periplasmic) (EC 2.3.2.2, 3.4.11.4), no gene assigned.

Chorismate Synthesis; Phenylalanine Synthesis
- Chorismate => Prephenate in the cytosol. Chorismate pyruvatemutase (EC 5.4.99.5), no gene assigned.

CO2 Uptake, Carboxysome
- CO2 + H2O => H+ + H2CO3 in the cytosol. Carbonic acid hydro-lyase (EC 4.2.1.1), encoded by mmp1299 or mmp0049.

LOS Core Oligosaccharide Biosynthesis
- H2O + D-Glycero-D-manno-heptose1-7-bisphosphate => H+ + Phosphate + D-Glycero-D-manno-heptose1-phosphate in the cytosol. D-glycero-D-manno-heptose 1,7-bisphosphate phosphatase (EC 3.1.-.-), encoded by mmp0359 and mmp1170 and mmp0590.

Threonine Degradation; Glycine Biosynthesis
- L-Threonine + NAD => H+ + NADH + L-2-Amino-acetoacetate in the cytosol. L-Threonine:NAD+ oxidoreductase (EC 1.1.1.103), no gene assigned.
- L-Threonine => Glycine + Acetaldehyde in the cytosol. L-Threonine acetaldehyde-lyase (EC 4.1.2.5), no gene assigned.

Inorganic Sulfur Assimilation
- H2O + Adenosine 3-5-bisphosphate => H+ + Phosphate + AMP in the cytosol. Adenosine 3',5'-bisphosphate 3'(2')-phosphohydrolase (EC 3.1.3.7), no gene assigned.

Glycine and Serine Utilization; Threonine Degradation; Glycine Biosynthesis
- CoA + L-2-Amino-acetoacetate => Acetyl-CoA + Glycine in the cytosol. Succinyl-CoA:glycine C-succinyl-transferase(decarboxylating) (EC 2.3.1.29, 2.3.1.37), encoded by mmp1574.

KDO2-Lipid A Biosynthesis
- UDP-N-acetylglucosamine + HMA => ACP + UDP-3-O-(beta-hydroxymyristoyl)-N-acetylglucosamine in the cytosol. (R)-3-Hydroxytetradecanoly-[acyl-carrier-protein]:UDP-N-acetyl- (EC 2.3.1.129), encoded by mmp0350.
- D-Ribulose5-phosphate => D-Arabinose5-phosphate in the cytosol. D-Arabinose-5-phosphate ketol-isomerase (EC 5.3.1.13), encoded by mmp1016.

Polyamine Metabolism; Arginine and Ornithine Degradation
- H+ + Ornithine => CO2 + Putrescine in the cytosol. L-Ornithine carboxy-lyase (EC 4.1.1.17), no gene assigned.

Glutathione: Redox Cycle
- H+ + NADPH + Oxidized glutathione => NADP + 2 GSH in the cytosol. glutathione:NADP+ oxidoreductase (EC 1.6.4.2, 1.8.1.7), encoded by mmp1332.

LOS core oligosaccharide biosynthesis
- UDP-glucose + inner core oligosaccharide lipid A => UDP + glucosyl-inner core oligosaccharide lipid A in the cytosol. glucosyltransferase I (LPS core synthesis) (EC 2.4.1.-), encoded by mmp1293.

Triacylglycerol Metabolism
- H+ + ocdca + 2-octadecanoyl-sn-glycerol 3-phosphate => H2O + 1,2-dioctadecanoyl-sn-glycerol 3-phosphate in the cytosol. Phospholipase A1 (phosphatidate, n-C18:0) (periplasm) (EC 3.1.1.32), encoded by mmp0276.

Coenzyme B12 Biosynthesis; Heme and Siroheme Biosynthesis
- Adenosylcobinamide-GDP + alpha-Ribazole => GMP + Calomide in the cytosol. Adenosylcobalamin 5'-phosphate synthase (EC 2.7.8.26), encoded by mmp0938.

Threonine Degradation; Arginine and Ornithine Degradation
- Ornithine => H+ + NH3 + L-Proline in the cytosol. L-Ornithine ammonia-lyase(cyclizing) (EC 4.3.1.12), no gene assigned.

Glutathione Biosynthesis
- ATP + L-Glutamate + L-Cysteine => H+ + Phosphate + ADP + gamma-Glutamylcysteine in the cytosol. L-Glutamate:L-cysteine gamma-ligase (ADP-forming) (EC 6.3.2.2), encoded by mmp0437.
- ATP + Glycine + gamma-Glutamylcysteine => H+ + Phosphate + ADP + GSH in the cytosol. gamma-L-Glutamyl-L-cysteine:glycine ligase (ADP-forming) (EC 6.3.2.3), encoded by mmp1600.

Pyruvate Metabolism I: Anaplerotic Reactions, PEP
- ATP + H2CO3 + Pyruvate => H+ + Phosphate + Oxaloacetate + ADP in the cytosol. Pyruvate:carbon-dioxide ligase (ADP-forming) (EC 6.4.1.1), encoded by mmp0340 and mmp0341.

Formate Hydrogenase
- CoA + Pyruvate => Acetyl-CoA + Formate in the cytosol. Acetyl-CoA:formate C-acetyltransferase (EC 2.3.1.54), encoded by mmp0580.

Glycolysis
- ADP + D-Glucose <=> D-glucose-6-phosphate + AMP in the cytosol. ADP:D-glucose 6-phosphotransferase (EC 2.7.1.147), encoded by mmp1296.
- ADP + D-fructose-6-phosphate <=> D-fructose-1,6-bisphosphate + AMP in the cytosol. ADP:D-fructose-6-phosphate 1-phosphotransferase (EC 2.7.1.146), encoded by mmp1296.

Arginine and Ornithine Degradation
- H+ + L-Arginine => CO2 + Agmatine in the cytosol. Arginine carboxy-lyase (EC 4.1.1.19), encoded by mmp1582.

Tryptophan Catabolism; Pyruvate Metabolism II: Acetyl-CoA, Acetogenesis from Pyruvate
- CoA + NAD + Acetaldehyde <=> H+ + Acetyl-CoA + NADH in the cytosol. acetaldehyde:NAD+ oxidoreductase (CoA-acetylating) (EC 1.2.1.10), encoded by mmp1423.

Sulfur Assimilation
- 3 H2O + NAD + H2S => 2 H+ + Sulfite + NADH + 2 H2 in the cytosol. Dsr-LP, encoded by mmp0083.

Glycolate, Glyoxylate Interconversions
- H2O + NAD + Glycolaldehyde <=> 2 H+ + NADH + Glycolate in the cytosol. glycolaldehyde:NAD+ oxidoreductase (EC 1.2.1.21), no gene assigned.
- NAD + Glycolate <=> H+ + NADH + Glyoxalate in the cytosol. Glycolate:NAD+ oxidoreductase (EC 1.1.1.26, 1.1.1.29), no gene assigned.

Serine-Glyoxylate Cycle
- L-Alanine + Glyoxalate <=> Glycine + Pyruvate in the cytosol. L-Alanine:glyoxylate aminotransferase (EC 2.6.1.44), no gene assigned.

Purine conversions
- PRPP + Guanine => PPi + GMP in the cytosol. GMP:pyrophosphate phosphoribosyltransferase (EC 2.4.2.7, 2.4.2.8, 2.4.2.22), encoded by mmp0145.
- PRPP + HYXN => PPi + IMP in the cytosol. IMP:pyrophosphate phosphoribosyltransferase (EC 2.4.2.8), encoded by mmp0145.